Butanoate metabolism in Lactobacillus delbrueckii subsp. bulgaricus (strain ATCC 11842 / DSM 20081)
Subsystem of Path2Models BMID000000142033, a genome-scale metabolic model of Lactobacillus delbrueckii subsp. bulgaricus (strain ATCC 11842 / DSM 20081). It holds 5 reactions and 4 genes.
The model assigns no subsystems; reactions are grouped by the KEGG pathway of their KEGG reaction, so a group may be only a fragment of its pathway. Arrows are two-way because the pipeline did not curate directions.

1. acetyl-CoA:acetoacetyl-CoA C-acetyltransferase (thioester-hydrolysing, carboxymethyl-forming) (MNXR2982_i), EC 2.3.3.10, 4.1.3.5
   H(+) + CoA + (3S)-3-hydroxy-3-methylglutaryl-CoA(5-) <-> acetoacetyl-CoA(4-) + H2O + acetyl-CoA(4-)  (intracellular)
   Genes: Ldb0881
   KEGG R01978

2. Acetyl-CoA:acetyl-CoA C-acetyltransferase (MNXR341_i), EC 2.3.1.16, 2.3.1.9
   CoA + acetoacetyl-CoA(4-) <-> 2 acetyl-CoA(4-)  (intracellular)
   Genes: Ldb0879
   KEGG R00238

3. R03544 (MNXR15352_i), EC 1.1.1.-
   H(+) + NADH(2-) + butanal <-> butan-1-ol + NAD(+)  (intracellular)
   Genes: Ldb0094
   KEGG R03544

4. R03545 (MNXR5472_i), EC 1.1.1.-
   H(+) + butanal + NADPH <-> butan-1-ol + NADP(+)  (intracellular)
   Genes: Ldb0094
   KEGG R03545

5. Succinate:ubiquinone oxidoreductase (MNXR35686_i), EC 1.3.5.1
   succinate(2-) + Ubiquinone <-> Ubiquinol + fumarate(2-)  (intracellular)
   Genes: Ldb0795
   KEGG R02164

Genes: Ldb0879, Ldb0881, Ldb0094, Ldb0795